One subsystem of AGORA2 Lactococcus lactis subsp lactis KF147, a genome-scale metabolic model of Lactococcus lactis subsp lactis KF147, version 2.01: 12 reactions and 10 genes.
Reactions are grouped by the subsystem they have in other AGORA2 strains.

reaction | equation | compartment | EC | gene rule | PMID
NAD Kinase | ATP + Nicotinamide adenine dinucleotide => ADP + proton + Nicotinamide adenine dinucleotide phosphate | cytoplasm | 2.7.1.23 | LLKF_RS02130 | -
NAD kinase (dTTP) | dTTP + Nicotinamide adenine dinucleotide => dTDP + proton + Nicotinamide adenine dinucleotide phosphate | cytoplasm | 2.7.1.23 | LLKF_RS02130 | -
nicotinamide-nucleotide adenylyltransferase | ATP + proton + NMN => Nicotinamide adenine dinucleotide + Diphosphate | cytoplasm | 2.7.7.1, 2.7.7.18 | LLKF_RS10895 | -
NMN phosphatase | ADP + proton + NMN => ATP + N-Ribosylnicotinamide | cytoplasm | 3.1.3.2 | LLKF_RS10895 | -
Purine-Nucleoside Phosphorylase | hydrogenphosphate + N-Ribosylnicotinamide <=> proton + Nicotinamide + alpha-D-Ribose 1-phosphate | cytoplasm | 2.4.2.-, 2.4.2.1 | LLKF_RS04890 or LLKF_RS04360 | -
nicotinamidase | Water + Nicotinamide => Nicotinate + Ammonium | cytoplasm | 3.5.1.19 | LLKF_RS01365 | -
NAPRTase | proton + Nicotinate + 5-Phospho-alpha-D-ribose 1-diphosphate => Nicotinate D-ribonucleotide + Diphosphate | cytoplasm | 2.4.2.11 | LLKF_RS05725 | -
Nicotinate-Nucleotide Adenylyltransferase | ATP + proton + Nicotinate D-ribonucleotide => Deamino-NAD+ + Diphosphate | cytoplasm | 2.7.7.1, 2.7.7.18 | 684738.3.1144.peg or 684738.3.220.peg | -
NAD synthase (nh3) | ATP + Deamino-NAD+ + Ammonium => AMP + proton + Nicotinamide adenine dinucleotide + Diphosphate | cytoplasm | 6.3.1.5, 6.3.5.1 | 684738.3.1147.peg | -
Nicotinate-nucleotide dimethylbenzimidazole phosphoribosyltransferase | 5,6-Dimethylbenzimidazole + Nicotinate D-ribonucleotide => N1-(5-Phospho-alpha-D-ribosyl)-5,6-dimethylbenzimidazole + proton + Nicotinate | cytoplasm | 2.4.2.21 | - | -
nucleotide phosphatase | proton + Nicotinate + alpha-D-Ribose 1-phosphate <=> Nicotinate D-ribonucleoside + hydrogenphosphate | cytoplasm | 2.4.2.1 | LLKF_RS04890 | -
Nicotinate D-Ribonucleotide Phosphohydrolase | Water + Nicotinate D-ribonucleotide => Nicotinate D-ribonucleoside + hydrogenphosphate | cytoplasm | 3.1.3.-, 3.1.3.5 | LLKF_RS05690 | -

Subsystem: NAD metabolism